One subsystem of AGORA2 Salmonella enterica subsp enterica serovar Newport str Henan 3, a genome-scale metabolic model of Salmonella enterica subsp enterica serovar Newport str Henan 3, version 2.01: 9 reactions and 11 genes.

reaction | equation | compartment | EC | gene rule | PMID
4 hydroxybenzoate carboxy lyase phenol forming | 4-hydroxybenzoate + proton ⇌ Carbon dioxide + Phenol | cytosol | - | G208_RS32220 | -
Aryl dialkyl phosphate hydrolase | Aryl dialkyl phosphate + Water ⇌ Dialkyl phosphate + proton + Phenol | cytosol | - | WP_001530701.1 or G208_RS42555 | -
4-Nitrophenyl phosphate phosphohydrolase | 4-nitrophenyl phosphate(2-) + Water → proton + hydrogenphosphate + 4-Hydroxynitrobenzene, p-Nitrophenol | cytosol | 3.1.3.1, 3.1.3.2, 3.1.3.41 | WP_000985571.1 or WP_031606651.1 or WP_000217910.1 | -
ATP:anthranilate N-adenylyltransferase | anthranilate + ATP ⇌ N-Adenylylanthranilate + Diphosphate | cytosol | - | G208_RS34455 | -
4-aminobenzoate,NADPH:oxygen oxidoreductase (1-hydroxylating, decarboxylating) | 4-Aminobenzoate + 2 proton + Nicotinamide adenine dinucleotide phosphate - reduced + O2 → 4-Aminophenol + Carbon dioxide + Water + Nicotinamide adenine dinucleotide phosphate | cytosol | - | G208_RS29780 | -
4-aminobenzoate,NADH:oxygen oxidoreductase (1-hydroxylating, decarboxylating) | 4-Aminobenzoate + 2 proton + Nicotinamide adenine dinucleotide - reduced + O2 → 4-Aminophenol + Carbon dioxide + Water + Nicotinamide adenine dinucleotide | cytosol | - | G208_RS29780 | -
Acylamide aminohydrolase | Benzamide + Water → benzoate + Ammonium | cytosol | 3.5.1.4 | G208_RS41940 | -
Dihydrophloroglucinol hydrolase | Dihydrophloroglucinol + Water ⇌ 3-Hydroxy-5-oxohexanoate + proton | cytosol | - | G208_RS25160 | -
Mandelonitrile benzaldehyde-lyase | Benzaldehyde cyanohydrin ⇌ Benzaldehyde + hydrogen cyanide | cytosol | - | WP_001186140.1 | -

Subsystem: Aminobenzoate degradation